Cardiolipin Biosynthesis CL(20:5(5Z,8Z,11Z,14Z,17Z)/14:0/20:2(11Z,14Z)/18:0) (SMP0229451)

Organism: Homo sapiens
Category: Metabolite Pathway / Metabolic

Summary
Cardiolipin (CL) is an important component of the inner mitochondrial membrane where it constitutes about 20% of the total lipid composition. It is essential for the optimal function of numerous enzymes that are involved in mitochondrial energy metabolism (Wikipedia). Cardiolipin biosynthesis occurs mainly in the mitochondria, but there also exists an alternative synthesis route for CDP-diacylglycerol that takes place in the endoplasmic reticulum. This second route may supplement this pathway. All membrane-localized enzymes are coloured dark green in the image. First, dihydroxyacetone phosphate (or glycerone phosphate) from glycolysis is used by the cytosolic enzyme glycerol-3-phosphate dehydrogenase [NAD(+)] to synthesize sn-glycerol 3-phosphate. Second, the mitochondrial outer membrane enzyme glycerol-3-phosphate acyltransferase esterifies an acyl-group to the sn-1 position of sn-glycerol 3-phosphate to form 1-acyl-sn-glycerol 3-phosphate (lysophosphatidic acid or LPA). Third, the enzyme 1-acyl-sn-glycerol-3-phosphate acyltransferase converts LPA into phosphatidic acid (PA or 1,2-diacyl-sn-glycerol 3-phosphate) by esterifying an acyl-group to the sn-2 position of the glycerol backbone. PA is then transferred to the inner mitochondrial membrane to continue cardiolipin synthesis. Fourth, magnesium-dependent phosphatidate cytidylyltransferase catalyzes the conversion of PA into CDP-diacylglycerol. Fifth, CDP-diacylglycerol--glycerol-3-phosphate 3-phosphatidyltransferase synthesizes phosphatidylglycerophosphate (PGP). Sixth, phosphatidylglycerophosphatase and protein-tyrosine phosphatase dephosphorylates PGP to form phosphatidylglycerol (PG). Last, cardiolipin synthase catalyzes the synthesis of cardiolipin by transferring a phosphatidyl group from a second CDP-diacylglycerol to PG. It requires a divalent metal cation cofactor.

Reactions among these elements
1. Dihydroxyacetone phosphate + NADH => Glycerol 3-phosphate + NAD; enzyme: Glycerol-3-phosphate dehydrogenase [NAD(+)], cytoplasmic (GPD1)
2. Eicosapentaenoyl-CoA + Glycerol 3-phosphate => Coenzyme A + LysoPA(20:5(5Z,8Z,11Z,14Z,17Z)/0:0); enzyme: Glycerol-3-phosphate acyltransferase (GPAM)

Proteins
Glycerol-3-phosphate dehydrogenase [NAD(+)], cytoplasmic (GPD1, P21695); 1-Acyl-sn-glycerol-3-phosphate acyltransferase epsilon (AGPAT5, Q9NUQ2); Phosphatidate cytidylyltransferase 2 (CDS2, O95674); CDP-diacylglycerol--glycerol-3-phosphate 3-phosphatidyltransferase, mitochondrial (PGS1, Q32NB8); Phosphatidylglycerophosphatase and protein-tyrosine phosphatase 1 (PTPMT1, Q8WUK0); Cardiolipin synthase (CRLS1, Q9UJA2); Glycerol-3-phosphate acyltransferase

Genes in the diagram
GPAM

Metabolites
Coenzyme A; Cytidine monophosphate; Cytidine triphosphate; Dihydroxyacetone phosphate; Eicosapentaenoyl-CoA; Glycerol 3-phosphate; Hydrogen Ion; LysoPA(20:5(5Z,8Z,11Z,14Z,17Z)/0:0); NAD; NADH; PA(20:5(5Z,8Z,11Z,14Z,17Z)/14:0); PG(16:0/16:0); Phosphate; Pyrophosphate; Tetradecanoyl-CoA ; Water

References
PMID 16678169, PMID 21173190, PMID 22409430, PMID 18238778, PMID 24549054, PMID 7772607, PMID 14702039, PMID 17974005